One subsystem of AAA028A23 (celawson87/reverseEcology), a genome-scale metabolic model of an organism or community that the file does not name: 5 reactions and 4 genes.
The model file names no subsystems; reactions are grouped by the subsystem or pathway that their identifiers have in BiGG, VMH, KEGG or MetaCyc, so a group may be only a fragment of its pathway.

reaction | equation | compartment | EC | gene rule | PMID
O-Phospho-4-hydroxy-L-threonine phospho-lyase (adding water) | H2O + 4-(Phosphonooxy)-threonine -> Phosphate + H+ + 4-Hydroxy-L-threonine | cytosol | 4.2.3.1 | AAA028A23_CDS_358 | -
Pyridoxamine-5'-phosphate:oxygen oxidoreductase (deaminating) | H2O + O2 + Pyridoxamine phosphate -> NH3 + Pyridoxal phosphate + H2O2 | cytosol | 1.4.3.5 | AAA028A23_CDS_466 | -
D-erythrose 4-phosphate:NAD+ oxidoreductase | H2O + NAD + D-Erythrose4-phosphate -> NADH + 2 H+ + 4-Phosphoerythronate | cytosol | 1.2.1.72 | AAA028A23_CDS_547 | -
Pyridoxine 5-phosphate:oxygen oxidoreductase (deaminating) | O2 + Pyridoxine phosphate -> Pyridoxal phosphate + H2O2 | cytosol | 1.4.3.5 | AAA028A23_CDS_466 | -
O-Phospho-4-hydroxy-L-threonine:2-oxoglutarate aminotransferase | 2-Oxoglutarate + 4-(Phosphonooxy)-threonine <-> L-Glutamate + 2-Oxo-3-hydroxy-4-phosphobutanoate | cytosol | 2.6.1.52 | AAA028A23_CDS_467 | -

Subsystem: Vitamin B6 metabolism